# Metabolic pathways - Alicyclobacillus acidocaldarius subsp. acidocaldarius Tc-4-1 (part 1 of 7)
KEGG pathway aad01100
Organism: Alicyclobacillus acidocaldarius subsp. acidocaldarius Tc-4-1 (Prokaryotes > Bacteria > Bacilli > Alicyclobacillus)
Derived from the reference map by orthology, which does not show that the pathway is active here.
Class: Pathway map

[Fatty acid biosynthesis, elongation (module M00083, complete in this genome)]
1) Acetyl-[acyl-carrier protein] + Malonyl-[acyl-carrier protein] <=> Acetoacetyl-[acp]. Acetyl-[acyl-carrier protein] + Malonyl-[acyl-carrier protein] <=> Acetoacetyl-[acp] + CO2 + Acyl-carrier protein (R04355, EC 2.3.1.179). Catalysed by 3-oxoacyl-[acyl-carrier-protein] synthase II: fabF (TC41_1274), TC41_2701.
2) Acetoacetyl-[acp] <=> (3R)-3-Hydroxybutanoyl-[acyl-carrier protein]. (3R)-3-Hydroxybutanoyl-[acyl-carrier protein] + NADP+ <=> Acetoacetyl-[acp] + NADPH + H+ (R04533, EC 1.1.1.100). Catalysed by 3-oxoacyl-[acyl-carrier protein] reductase: TC41_0186, fabG (TC41_0198), fabG (TC41_0284), fabG (TC41_1190), fabG (TC41_1272), fabG (TC41_2187).
3) (3R)-3-Hydroxybutanoyl-[acyl-carrier protein] <=> But-2-enoyl-[acyl-carrier protein]. (3R)-3-Hydroxybutanoyl-[acyl-carrier protein] <=> But-2-enoyl-[acyl-carrier protein] + H2O (R04428, EC 4.2.1.59). Catalysed by 3-hydroxyacyl-[acyl-carrier-protein] dehydratase: fabZ (TC41_3079).
4) But-2-enoyl-[acyl-carrier protein] <=> Butyryl-[acp]. Butyryl-[acp] + NAD+ <=> But-2-enoyl-[acyl-carrier protein] + NADH + H+ (R04429, EC 1.3.1.9). Catalysed by enoyl-[acyl-carrier protein] reductase I: fabI (TC41_0991). Alternatively: Butyryl-[acp] + NADP+ <=> But-2-enoyl-[acyl-carrier protein] + NADPH + H+ (R04430, EC 1.3.1.10, 1.3.1.104). Catalysed by enoyl-[acyl-carrier protein] reductase I: fabI; enoyl-[acyl-carrier protein] reductase III: fabG (TC41_2687), fabL (TC41_2700).
5) Butyryl-[acp] + Malonyl-[acyl-carrier protein] <=> 3-Oxohexanoyl-[acp]. Butyryl-[acp] + Malonyl-[acyl-carrier protein] <=> 3-Oxohexanoyl-[acp] + CO2 + Acyl-carrier protein (R04952, EC 2.3.1.179). Catalysed by 3-oxoacyl-[acyl-carrier-protein] synthase II: fabF, TC41_2701.
6) 3-Oxohexanoyl-[acp] <=> (3R)-3-Hydroxyhexanoyl-[acyl-carrier protein]. (3R)-3-Hydroxyhexanoyl-[acyl-carrier protein] + NADP+ <=> 3-Oxohexanoyl-[acp] + NADPH + H+ (R04953, EC 1.1.1.100). Catalysed by 3-oxoacyl-[acyl-carrier protein] reductase: TC41_0186, fabG.
7) (3R)-3-Hydroxyhexanoyl-[acyl-carrier protein] <=> trans-Hex-2-enoyl-[acp]. (3R)-3-Hydroxyhexanoyl-[acyl-carrier protein] <=> trans-Hex-2-enoyl-[acp] + H2O (R04954, EC 4.2.1.59). Catalysed by 3-hydroxyacyl-[acyl-carrier-protein] dehydratase: fabZ.
8) trans-Hex-2-enoyl-[acp] <=> Hexanoyl-[acp]. Hexanoyl-[acp] + NAD+ <=> trans-Hex-2-enoyl-[acp] + NADH + H+ (R04955, EC 1.3.1.9). Catalysed by enoyl-[acyl-carrier protein] reductase I: fabI. Alternatively: Hexanoyl-[acp] + NADP+ <=> trans-Hex-2-enoyl-[acp] + NADPH + H+ (R04956, EC 1.3.1.10, 1.3.1.104). Catalysed by enoyl-[acyl-carrier protein] reductase I: fabI; enoyl-[acyl-carrier protein] reductase III: fabG, fabL.
9) Hexanoyl-[acp] + Malonyl-[acyl-carrier protein] <=> 3-Oxooctanoyl-[acp]. Hexanoyl-[acp] + Malonyl-[acyl-carrier protein] <=> 3-Oxooctanoyl-[acp] + CO2 + Acyl-carrier protein (R04957, EC 2.3.1.179). Catalysed by 3-oxoacyl-[acyl-carrier-protein] synthase II: fabF, TC41_2701.
10) 3-Oxooctanoyl-[acp] <=> (3R)-3-Hydroxyoctanoyl-[acyl-carrier protein]. (3R)-3-Hydroxyoctanoyl-[acyl-carrier protein] + NADP+ <=> 3-Oxooctanoyl-[acp] + NADPH + H+ (R04536, EC 1.1.1.100). Catalysed by 3-oxoacyl-[acyl-carrier protein] reductase: TC41_0186, fabG.
11) (3R)-3-Hydroxyoctanoyl-[acyl-carrier protein] <=> trans-Oct-2-enoyl-[acp]. (3R)-3-Hydroxyoctanoyl-[acyl-carrier protein] <=> trans-Oct-2-enoyl-[acp] + H2O (R04537, EC 4.2.1.59). Catalysed by 3-hydroxyacyl-[acyl-carrier-protein] dehydratase: fabZ.
12) trans-Oct-2-enoyl-[acp] <=> Octanoyl-[acp]. Octanoyl-[acp] + NAD+ <=> trans-Oct-2-enoyl-[acp] + NADH + H+ (R04958, EC 1.3.1.9). Catalysed by enoyl-[acyl-carrier protein] reductase I: fabI. Alternatively: Octanoyl-[acp] + NADP+ <=> trans-Oct-2-enoyl-[acp] + NADPH + H+ (R04959, EC 1.3.1.10, 1.3.1.104). Catalysed by enoyl-[acyl-carrier protein] reductase I: fabI; enoyl-[acyl-carrier protein] reductase III: fabG, fabL.
13) Octanoyl-[acp] + Malonyl-[acyl-carrier protein] <=> 3-Oxodecanoyl-[acp]. Octanoyl-[acp] + Malonyl-[acyl-carrier protein] <=> 3-Oxodecanoyl-[acp] + CO2 + Acyl-carrier protein (R04960, EC 2.3.1.179). Catalysed by 3-oxoacyl-[acyl-carrier-protein] synthase II: fabF, TC41_2701.
14) 3-Oxodecanoyl-[acp] <=> (3R)-3-Hydroxydecanoyl-[acyl-carrier protein]. (3R)-3-Hydroxydecanoyl-[acyl-carrier protein] + NADP+ <=> 3-Oxodecanoyl-[acp] + NADPH (R04534, EC 1.1.1.100). Catalysed by 3-oxoacyl-[acyl-carrier protein] reductase: TC41_0186, fabG.
15) (3R)-3-Hydroxydecanoyl-[acyl-carrier protein] <=> trans-Dec-2-enoyl-[acp]. (3R)-3-Hydroxydecanoyl-[acyl-carrier protein] <=> trans-Dec-2-enoyl-[acp] + H2O (R04535, EC 4.2.1.59). Catalysed by 3-hydroxyacyl-[acyl-carrier-protein] dehydratase: fabZ.
16) trans-Dec-2-enoyl-[acp] <=> Decanoyl-[acp]. Decanoyl-[acp] + NAD+ <=> trans-Dec-2-enoyl-[acp] + NADH + H+ (R04961, EC 1.3.1.9). Catalysed by enoyl-[acyl-carrier protein] reductase I: fabI. Alternatively: Decanoyl-[acp] + NADP+ <=> trans-Dec-2-enoyl-[acp] + NADPH + H+ (R04962, EC 1.3.1.10, 1.3.1.104). Catalysed by enoyl-[acyl-carrier protein] reductase I: fabI; enoyl-[acyl-carrier protein] reductase III: fabG, fabL.
17) Decanoyl-[acp] + Malonyl-[acyl-carrier protein] <=> 3-Oxododecanoyl-[acp]. Decanoyl-[acp] + Malonyl-[acyl-carrier protein] <=> 3-Oxododecanoyl-[acp] + CO2 + Acyl-carrier protein (R04963, EC 2.3.1.179). Catalysed by 3-oxoacyl-[acyl-carrier-protein] synthase II: fabF, TC41_2701.
18) 3-Oxododecanoyl-[acp] <=> (3R)-3-Hydroxydodecanoyl-[acyl-carrier protein]. (3R)-3-Hydroxydodecanoyl-[acyl-carrier protein] + NADP+ <=> 3-Oxododecanoyl-[acp] + NADPH + H+ (R04964, EC 1.1.1.100). Catalysed by 3-oxoacyl-[acyl-carrier protein] reductase: TC41_0186, fabG.
19) (3R)-3-Hydroxydodecanoyl-[acyl-carrier protein] <=> trans-Dodec-2-enoyl-[acp]. (3R)-3-Hydroxydodecanoyl-[acyl-carrier protein] <=> trans-Dodec-2-enoyl-[acp] + H2O (R04965, EC 4.2.1.59). Catalysed by 3-hydroxyacyl-[acyl-carrier-protein] dehydratase: fabZ.
20) trans-Dodec-2-enoyl-[acp] <=> Dodecanoyl-[acyl-carrier protein]. Dodecanoyl-[acyl-carrier protein] + NAD+ <=> trans-Dodec-2-enoyl-[acp] + NADH + H+ (R04724, EC 1.3.1.9). Catalysed by enoyl-[acyl-carrier protein] reductase I: fabI. Alternatively: Dodecanoyl-[acyl-carrier protein] + NADP+ <=> trans-Dodec-2-enoyl-[acp] + NADPH + H+ (R04725, EC 1.3.1.10, 1.3.1.104). Catalysed by enoyl-[acyl-carrier protein] reductase I: fabI; enoyl-[acyl-carrier protein] reductase III: fabG, fabL.
21) Dodecanoyl-[acyl-carrier protein] + Malonyl-[acyl-carrier protein] <=> 3-Oxotetradecanoyl-[acp]. Dodecanoyl-[acyl-carrier protein] + Malonyl-[acyl-carrier protein] <=> 3-Oxotetradecanoyl-[acp] + CO2 + Acyl-carrier protein (R04726, EC 2.3.1.179). Catalysed by 3-oxoacyl-[acyl-carrier-protein] synthase II: fabF, TC41_2701.
22) 3-Oxotetradecanoyl-[acp] <=> (3R)-3-Hydroxytetradecanoyl-[acyl-carrier protein]. (3R)-3-Hydroxytetradecanoyl-[acyl-carrier protein] + NADP+ <=> 3-Oxotetradecanoyl-[acp] + NADPH + H+ (R04566, EC 1.1.1.100). Catalysed by 3-oxoacyl-[acyl-carrier protein] reductase: TC41_0186, fabG.
23) (3R)-3-Hydroxytetradecanoyl-[acyl-carrier protein] <=> trans-Tetradec-2-enoyl-[acp]. (3R)-3-Hydroxytetradecanoyl-[acyl-carrier protein] <=> trans-Tetradec-2-enoyl-[acp] + H2O (R04568, EC 4.2.1.59). Catalysed by 3-hydroxyacyl-[acyl-carrier-protein] dehydratase: fabZ.
24) trans-Tetradec-2-enoyl-[acp] <=> Tetradecanoyl-[acp]. Tetradecanoyl-[acp] + NAD+ <=> trans-Tetradec-2-enoyl-[acp] + NADH + H+ (R04966, EC 1.3.1.9). Catalysed by enoyl-[acyl-carrier protein] reductase I: fabI. Alternatively: Tetradecanoyl-[acp] + NADP+ <=> trans-Tetradec-2-enoyl-[acp] + NADPH + H+ (R04967, EC 1.3.1.10, 1.3.1.104). Catalysed by enoyl-[acyl-carrier protein] reductase I: fabI; enoyl-[acyl-carrier protein] reductase III: fabG, fabL.
25) Tetradecanoyl-[acp] + Malonyl-[acyl-carrier protein] <=> 3-Oxohexadecanoyl-[acp]. Tetradecanoyl-[acp] + Malonyl-[acyl-carrier protein] <=> 3-Oxohexadecanoyl-[acp] + CO2 + Acyl-carrier protein (R04968, EC 2.3.1.179). Catalysed by 3-oxoacyl-[acyl-carrier-protein] synthase II: fabF, TC41_2701.
26) 3-Oxohexadecanoyl-[acp] <=> (3R)-3-Hydroxypalmitoyl-[acyl-carrier protein]. (3R)-3-Hydroxypalmitoyl-[acyl-carrier protein] + NADP+ <=> 3-Oxohexadecanoyl-[acp] + NADPH + H+ (R04543, EC 1.1.1.100). Catalysed by 3-oxoacyl-[acyl-carrier protein] reductase: TC41_0186, fabG.
27) (3R)-3-Hydroxypalmitoyl-[acyl-carrier protein] <=> trans-Hexadec-2-enoyl-[acp]. (3R)-3-Hydroxypalmitoyl-[acyl-carrier protein] <=> trans-Hexadec-2-enoyl-[acp] + H2O (R04544, EC 4.2.1.59). Catalysed by 3-hydroxyacyl-[acyl-carrier-protein] dehydratase: fabZ.
28) trans-Hexadec-2-enoyl-[acp] <=> Hexadecanoyl-[acp]. Hexadecanoyl-[acp] + NAD+ <=> trans-Hexadec-2-enoyl-[acp] + NADH + H+ (R04969, EC 1.3.1.9). Catalysed by enoyl-[acyl-carrier protein] reductase I: fabI. Alternatively: Hexadecanoyl-[acp] + NADP+ <=> trans-Hexadec-2-enoyl-[acp] + NADPH + H+ (R04970, EC 1.3.1.10, 1.3.1.104). Catalysed by enoyl-[acyl-carrier protein] reductase I: fabI; enoyl-[acyl-carrier protein] reductase III: fabG, fabL.

[beta-Oxidation (module M00087, complete in this genome)]
1) Palmitoyl-CoA <=> trans-Hexadec-2-enoyl-CoA. Palmitoyl-CoA + FAD <=> trans-Hexadec-2-enoyl-CoA + FADH2 (R01279, EC 1.3.8.7). Catalysed by acyl-CoA dehydrogenase: acd (TC41_0184), acd (TC41_0201).
2) trans-Hexadec-2-enoyl-CoA <=> (S)-3-Hydroxyhexadecanoyl-CoA. (S)-3-Hydroxyhexadecanoyl-CoA <=> trans-Hexadec-2-enoyl-CoA + H2O (R04738, EC 4.2.1.17). Catalysed by enoyl-CoA hydratase: paaG (TC41_0827).
3) (S)-3-Hydroxyhexadecanoyl-CoA <=> 3-Oxopalmitoyl-CoA. (S)-3-Hydroxyhexadecanoyl-CoA + NAD+ <=> 3-Oxopalmitoyl-CoA + NADH + H+ (R04737, EC 1.1.1.35). Catalysed by 3-hydroxyacyl-CoA dehydrogenase: TC41_1172; 3-hydroxyacyl-CoA dehydrogenase: fadN (TC41_1488).
4) 3-Oxopalmitoyl-CoA <=> Tetradecanoyl-CoA + Acetyl-CoA. Tetradecanoyl-CoA + Acetyl-CoA <=> CoA + 3-Oxopalmitoyl-CoA (R03991, EC 2.3.1.16). Catalysed by acetyl-CoA acyltransferase: atoB (TC41_0187), atoB (TC41_1396), fadA (TC41_1489).
5) Tetradecanoyl-CoA <=> trans-Tetradec-2-enoyl-CoA. Tetradecanoyl-CoA + FAD <=> trans-Tetradec-2-enoyl-CoA + FADH2 (R03990, EC 1.3.8.7). Catalysed by acyl-CoA dehydrogenase: acd.
6) trans-Tetradec-2-enoyl-CoA <=> (S)-3-Hydroxytetradecanoyl-CoA. (S)-3-Hydroxytetradecanoyl-CoA <=> trans-Tetradec-2-enoyl-CoA + H2O (R04740, EC 4.2.1.17). Catalysed by enoyl-CoA hydratase: paaG.
7) (S)-3-Hydroxytetradecanoyl-CoA <=> 3-Oxotetradecanoyl-CoA. (S)-3-Hydroxytetradecanoyl-CoA + NAD+ <=> 3-Oxotetradecanoyl-CoA + NADH (R04739, EC 1.1.1.35). Catalysed by 3-hydroxyacyl-CoA dehydrogenase: TC41_1172; 3-hydroxyacyl-CoA dehydrogenase: fadN.
8) 3-Oxotetradecanoyl-CoA <=> Lauroyl-CoA + Acetyl-CoA. Lauroyl-CoA + Acetyl-CoA <=> CoA + 3-Oxotetradecanoyl-CoA (R03858, EC 2.3.1.16). Catalysed by acetyl-CoA acyltransferase: atoB, fadA.
9) Lauroyl-CoA <=> 2-trans-Dodecenoyl-CoA. Lauroyl-CoA + FAD <=> 2-trans-Dodecenoyl-CoA + FADH2 (R03857, EC 1.3.8.7). Catalysed by acyl-CoA dehydrogenase: acd.
10) 2-trans-Dodecenoyl-CoA <=> (S)-3-Hydroxydodecanoyl-CoA. (S)-3-Hydroxydodecanoyl-CoA <=> 2-trans-Dodecenoyl-CoA + H2O (R04170, EC 4.2.1.17). Catalysed by enoyl-CoA hydratase: paaG.
11) (S)-3-Hydroxydodecanoyl-CoA <=> 3-Oxododecanoyl-CoA. (S)-3-Hydroxydodecanoyl-CoA + NAD+ <=> 3-Oxododecanoyl-CoA + NADH + H+ (R04741, EC 1.1.1.35). Catalysed by 3-hydroxyacyl-CoA dehydrogenase: TC41_1172; 3-hydroxyacyl-CoA dehydrogenase: fadN.
12) 3-Oxododecanoyl-CoA <=> Decanoyl-CoA + Acetyl-CoA. Decanoyl-CoA + Acetyl-CoA <=> CoA + 3-Oxododecanoyl-CoA (R04742, EC 2.3.1.16). Catalysed by acetyl-CoA acyltransferase: atoB, fadA.
13) Decanoyl-CoA <=> trans-Dec-2-enoyl-CoA. Decanoyl-CoA + FAD <=> trans-Dec-2-enoyl-CoA + FADH2 (R04754, EC 1.3.8.7). Catalysed by acyl-CoA dehydrogenase: acd.
14) trans-Dec-2-enoyl-CoA <=> (S)-Hydroxydecanoyl-CoA. (S)-Hydroxydecanoyl-CoA <=> trans-Dec-2-enoyl-CoA + H2O (R04744, EC 4.2.1.17). Catalysed by enoyl-CoA hydratase: paaG.
15) (S)-Hydroxydecanoyl-CoA <=> 3-Oxodecanoyl-CoA. (S)-Hydroxydecanoyl-CoA + NAD+ <=> 3-Oxodecanoyl-CoA + NADH + H+ (R04743, EC 1.1.1.35). Catalysed by 3-hydroxyacyl-CoA dehydrogenase: TC41_1172; 3-hydroxyacyl-CoA dehydrogenase: fadN.
16) 3-Oxodecanoyl-CoA <=> Octanoyl-CoA + Acetyl-CoA. Octanoyl-CoA + Acetyl-CoA <=> CoA + 3-Oxodecanoyl-CoA (R03778, EC 2.3.1.16). Catalysed by acetyl-CoA acyltransferase: atoB, fadA.
17) Octanoyl-CoA <=> trans-Oct-2-enoyl-CoA. Octanoyl-CoA + FAD <=> trans-Oct-2-enoyl-CoA + FADH2 (R03777, EC 1.3.8.7). Catalysed by acyl-CoA dehydrogenase: acd.
18) trans-Oct-2-enoyl-CoA <=> (S)-3-Hydroxyoctanoyl-CoA. (S)-3-Hydroxyoctanoyl-CoA <=> trans-Oct-2-enoyl-CoA + H2O (R04746, EC 4.2.1.17). Catalysed by enoyl-CoA hydratase: paaG.
19) (S)-3-Hydroxyoctanoyl-CoA <=> 3-Oxooctanoyl-CoA. (S)-3-Hydroxyoctanoyl-CoA + NAD+ <=> 3-Oxooctanoyl-CoA + NADH + H+ (R04745, EC 1.1.1.35). Catalysed by 3-hydroxyacyl-CoA dehydrogenase: TC41_1172; 3-hydroxyacyl-CoA dehydrogenase: fadN.
20) 3-Oxooctanoyl-CoA <=> Hexanoyl-CoA + Acetyl-CoA. Hexanoyl-CoA + Acetyl-CoA <=> CoA + 3-Oxooctanoyl-CoA (R04747, EC 2.3.1.16). Catalysed by acetyl-CoA acyltransferase: atoB, fadA.
21) Hexanoyl-CoA <=> trans-Hex-2-enoyl-CoA. Hexanoyl-CoA + FAD <=> trans-Hex-2-enoyl-CoA + FADH2 (R04751, EC 1.3.8.7). Catalysed by acyl-CoA dehydrogenase: acd.
22) trans-Hex-2-enoyl-CoA <=> (S)-Hydroxyhexanoyl-CoA. (S)-Hydroxyhexanoyl-CoA <=> trans-Hex-2-enoyl-CoA + H2O (R04749, EC 4.2.1.17). Catalysed by enoyl-CoA hydratase: paaG.
23) (S)-Hydroxyhexanoyl-CoA <=> 3-Oxohexanoyl-CoA. (S)-Hydroxyhexanoyl-CoA + NAD+ <=> 3-Oxohexanoyl-CoA + NADH + H+ (R04748, EC 1.1.1.35). Catalysed by 3-hydroxyacyl-CoA dehydrogenase: TC41_1172; 3-hydroxyacyl-CoA dehydrogenase: fadN.
24) 3-Oxohexanoyl-CoA <=> Butanoyl-CoA + Acetyl-CoA. Acetyl-CoA + Butanoyl-CoA <=> CoA + 3-Oxohexanoyl-CoA (R01177, EC 2.3.1.16, 2.3.1.9). Catalysed by acetyl-CoA C-acetyltransferase: atoB (TC41_2178); acetyl-CoA acyltransferase: atoB, fadA.
25) Butanoyl-CoA <=> Crotonoyl-CoA. Butanoyl-CoA + FAD <=> FADH2 + Crotonoyl-CoA (R01175, EC 1.3.8.7). Catalysed by acyl-CoA dehydrogenase: acd.
26) Crotonoyl-CoA <=> (S)-3-Hydroxybutanoyl-CoA. (S)-3-Hydroxybutanoyl-CoA <=> Crotonoyl-CoA + H2O (R03026, EC 4.2.1.150, 4.2.1.17). Catalysed by enoyl-CoA hydratase: paaG; short-chain-enoyl-CoA hydratase: caiD (TC41_1834), fadJ (TC41_3127).
27) (S)-3-Hydroxybutanoyl-CoA <=> Acetoacetyl-CoA. (S)-3-Hydroxybutanoyl-CoA + NAD+ <=> Acetoacetyl-CoA + NADH + H+ (R01975, EC 1.1.1.35). Catalysed by 3-hydroxyacyl-CoA dehydrogenase: TC41_1172; 3-hydroxyacyl-CoA dehydrogenase: fadN.
28) Acetoacetyl-CoA <=> Acetyl-CoA. 2 Acetyl-CoA <=> CoA + Acetoacetyl-CoA (R00238, EC 2.3.1.16, 2.3.1.9). Catalysed by acetyl-CoA C-acetyltransferase: atoB; acetyl-CoA acyltransferase: atoB, fadA.

[Citrate cycle (TCA cycle, Krebs cycle) (module M00009, complete in this genome)]
1) Acetyl-CoA + Oxaloacetate <=> Citrate. Citrate + CoA <=> Acetyl-CoA + H2O + Oxaloacetate (R00351, EC 2.3.3.1, 2.3.3.5). Catalysed by citrate synthase: gltA (TC41_0773), gltA (TC41_2347).
2) Citrate <=> Isocitrate. Citrate <=> cis-Aconitate + H2O (R01325, EC 4.2.1.3). Catalysed by aconitate hydratase: acnA (TC41_0926). Then: Isocitrate <=> cis-Aconitate + H2O (R01900, EC 4.2.1.3). Catalysed by aconitate hydratase: acnA. Alternatively: Citrate <=> Isocitrate (R01324, EC 4.2.1.3). Catalysed by aconitate hydratase: acnA.
3) Isocitrate <=> 2-Oxoglutarate. Isocitrate + NADP+ <=> Oxalosuccinate + NADPH + H+ (R01899, EC 1.1.1.42). Catalysed by isocitrate dehydrogenase: icd (TC41_1447), icd (TC41_2632). Then: Oxalosuccinate <=> 2-Oxoglutarate + CO2 (R00268, EC 1.1.1.42). Catalysed by isocitrate dehydrogenase: icd. Alternatively: Isocitrate + NADP+ <=> 2-Oxoglutarate + CO2 + NADPH + H+ (R00267, EC 1.1.1.42). Catalysed by isocitrate dehydrogenase: icd. Alternatively: Isocitrate + NAD+ <=> 2-Oxoglutarate + CO2 + NADH + H+ (R00709, EC 1.1.1.41). Catalysed by isocitrate dehydrogenase (NAD+): icd (TC41_0581).
4) 2-Oxoglutarate + Enzyme N6-(lipoyl)lysine => [Dihydrolipoyllysine-residue succinyltransferase] S-succinyldihydrolipoyllysine. 2-Oxoglutarate + Thiamin diphosphate <=> 3-Carboxy-1-hydroxypropyl-ThPP + CO2 (R00621, EC 1.2.4.2). Catalysed by 2-oxoglutarate dehydrogenase E1 component: sucA (TC41_2266). Then: 3-Carboxy-1-hydroxypropyl-ThPP + Enzyme N6-(lipoyl)lysine <=> [Dihydrolipoyllysine-residue succinyltransferase] S-succinyldihydrolipoyllysine + Thiamin diphosphate (R03316, EC 1.2.4.2). Catalysed by 2-oxoglutarate dehydrogenase E1 component: sucA. Alternatively: 2-Oxoglutarate + Enzyme N6-(lipoyl)lysine <=> [Dihydrolipoyllysine-residue succinyltransferase] S-succinyldihydrolipoyllysine + CO2 (R01700, EC 1.2.4.2). Catalysed by 2-oxoglutarate dehydrogenase E1 component: sucA.
5) [Dihydrolipoyllysine-residue succinyltransferase] S-succinyldihydrolipoyllysine => Succinyl-CoA + Enzyme N6-(dihydrolipoyl)lysine. Succinyl-CoA + Enzyme N6-(dihydrolipoyl)lysine <=> CoA + [Dihydrolipoyllysine-residue succinyltransferase] S-succinyldihydrolipoyllysine (R02570, EC 2.3.1.61). Catalysed by 2-oxoglutarate dehydrogenase E2 component (dihydrolipoamide succinyltransferase): sucB (TC41_2265).
6) Enzyme N6-(dihydrolipoyl)lysine <=> Enzyme N6-(lipoyl)lysine. Enzyme N6-(dihydrolipoyl)lysine + NAD+ <=> Enzyme N6-(lipoyl)lysine + NADH + H+ (R07618, EC 1.8.1.4). Catalysed by dihydrolipoyl dehydrogenase: lpd (TC41_0585).
7) Succinyl-CoA <=> Succinate. ATP + Succinate + CoA <=> ADP + Orthophosphate + Succinyl-CoA (R00405, EC 6.2.1.5). Catalysed by succinyl-CoA synthetase alpha subunit: sucD (TC41_1307); succinyl-CoA synthetase beta subunit: sucC (TC41_1305).
8) Succinate <=> Fumarate. Quinone + Succinate <=> Hydroquinone + Fumarate (R02164, EC 1.3.5.1). Catalysed by succinate dehydrogenase flavoprotein subunit: sdhA (TC41_1960); succinate dehydrogenase iron-sulfur subunit: sdhB (TC41_1959); succinate dehydrogenase cytochrome b subunit: sdhC (TC41_1961).
9) Fumarate <=> (S)-Malate. (S)-Malate <=> Fumarate + H2O (R01082, EC 4.2.1.2). Catalysed by fumarate hydratase, class I: fumA (TC41_0705).
10) (S)-Malate <=> Oxaloacetate. (S)-Malate + NAD+ <=> Oxaloacetate + NADH + H+ (R00342, EC 1.1.1.37). Catalysed by malate dehydrogenase: mdh (TC41_2631). Alternatively: (S)-Malate + Quinone <=> Oxaloacetate + Hydroquinone (R00361, EC 1.1.5.4). Catalysed by malate dehydrogenase (quinone): mqo (TC41_2264).

[Valine/isoleucine biosynthesis, pyruvate => valine / 2-oxobutanoate => isoleucine (module M00019, complete in this genome)]
1) Pyruvate <=> (S)-2-Acetolactate. (S)-2-Acetolactate + CO2 <=> 2 Pyruvate (R00226, EC 2.2.1.6). Catalysed by acetolactate synthase I/II/III large subunit: ilvB (TC41_2355); acetolactate synthase I/III small subunit: ilvH (TC41_2354).
2) (S)-2-Acetolactate <=> 3-Hydroxy-3-methyl-2-oxobutanoic acid (R05071, EC 1.1.1.86). Catalysed by ketol-acid reductoisomerase: ilvC (TC41_2353).
3) 3-Hydroxy-3-methyl-2-oxobutanoic acid => (R)-2,3-Dihydroxy-3-methylbutanoate. (R)-2,3-Dihydroxy-3-methylbutanoate + NADP+ <=> 3-Hydroxy-3-methyl-2-oxobutanoic acid + NADPH + H+ (R04440, EC 1.1.1.86). Catalysed by ketol-acid reductoisomerase: ilvC.
- Alternative to steps 2-3: (S)-2-Acetolactate => (R)-2,3-Dihydroxy-3-methylbutanoate. (R)-2,3-Dihydroxy-3-methylbutanoate + NADP+ <=> (S)-2-Acetolactate + NADPH + H+ (R04439, EC 1.1.1.86). Catalysed by ketol-acid reductoisomerase: ilvC.
4) (R)-2,3-Dihydroxy-3-methylbutanoate <=> 3-Methyl-2-oxobutanoic acid. (R)-2,3-Dihydroxy-3-methylbutanoate <=> 3-Methyl-2-oxobutanoic acid + H2O (R04441, EC 4.2.1.9). Catalysed by dihydroxy-acid dehydratase: ilvD (TC41_2356).
5) 3-Methyl-2-oxobutanoic acid <=> L-Valine. L-Valine + 2-Oxoglutarate <=> 3-Methyl-2-oxobutanoic acid + L-Glutamate (R01214, EC 2.6.1.42). Catalysed by branched-chain amino acid aminotransferase: ilvE (TC41_2358).
6) New starting compound: 2-Oxobutanoate <=> (S)-2-Aceto-2-hydroxybutanoate. Pyruvate + 2-Oxobutanoate <=> (S)-2-Aceto-2-hydroxybutanoate + CO2 (R08648, EC 2.2.1.6). Catalysed by acetolactate synthase I/II/III large subunit: ilvB; acetolactate synthase I/III small subunit: ilvH.
7) (S)-2-Aceto-2-hydroxybutanoate <=> (R)-3-Hydroxy-3-methyl-2-oxopentanoate (R05069, EC 1.1.1.86). Catalysed by ketol-acid reductoisomerase: ilvC.
8) (R)-3-Hydroxy-3-methyl-2-oxopentanoate => (R)-2,3-Dihydroxy-3-methylpentanoate. (R)-2,3-Dihydroxy-3-methylpentanoate + NADP+ <=> (R)-3-Hydroxy-3-methyl-2-oxopentanoate + NADPH + H+ (R05068, EC 1.1.1.86). Catalysed by ketol-acid reductoisomerase: ilvC.
9) (R)-2,3-Dihydroxy-3-methylpentanoate <=> (S)-3-Methyl-2-oxopentanoic acid. (R)-2,3-Dihydroxy-3-methylpentanoate <=> (S)-3-Methyl-2-oxopentanoic acid + H2O (R05070, EC 4.2.1.9). Catalysed by dihydroxy-acid dehydratase: ilvD.
10) (S)-3-Methyl-2-oxopentanoic acid <=> L-Isoleucine. L-Isoleucine + 2-Oxoglutarate <=> (S)-3-Methyl-2-oxopentanoic acid + L-Glutamate (R02199, EC 2.6.1.42). Catalysed by branched-chain amino acid aminotransferase: ilvE.

[De novo purine biosynthesis, PRPP + glutamine => IMP (module M00048, complete in this genome)]
1) 5-Phospho-alpha-D-ribose 1-diphosphate + L-Glutamine <=> 5-Phosphoribosylamine. 5-Phosphoribosylamine + Diphosphate + L-Glutamate <=> L-Glutamine + 5-Phospho-alpha-D-ribose 1-diphosphate + H2O (R01072, EC 2.4.2.14). Catalysed by amidophosphoribosyltransferase: purF (TC41_0525).
2) 5-Phosphoribosylamine <=> 5'-Phosphoribosylglycinamide. ATP + 5-Phosphoribosylamine + Glycine <=> ADP + Orthophosphate + 5'-Phosphoribosylglycinamide (R04144, EC 6.3.4.13). Catalysed by phosphoribosylamine---glycine ligase: purD (TC41_0528).
3) 5'-Phosphoribosylglycinamide <=> 5'-Phosphoribosyl-N-formylglycinamide. 10-Formyltetrahydrofolate + 5'-Phosphoribosylglycinamide <=> Tetrahydrofolate + 5'-Phosphoribosyl-N-formylglycinamide (R04325, EC 2.1.2.2). Catalysed by phosphoribosylglycinamide formyltransferase 1: purN (TC41_0286).
4) 5'-Phosphoribosyl-N-formylglycinamide <=> 2-(Formamido)-N1-(5'-phosphoribosyl)acetamidine. ATP + 5'-Phosphoribosyl-N-formylglycinamide + L-Glutamine + H2O <=> ADP + Orthophosphate + 2-(Formamido)-N1-(5'-phosphoribosyl)acetamidine + L-Glutamate (R04463, EC 6.3.5.3). Catalysed by phosphoribosylformylglycinamidine synthase subunit PurS: purL (TC41_0522); phosphoribosylformylglycinamidine synthase subunit PurQ / glutaminase: purL (TC41_0523); phosphoribosylformylglycinamidine synthase subunit PurL: purL (TC41_0524).
5) 2-(Formamido)-N1-(5'-phosphoribosyl)acetamidine <=> Aminoimidazole ribotide. ATP + 2-(Formamido)-N1-(5'-phosphoribosyl)acetamidine <=> ADP + Orthophosphate + Aminoimidazole ribotide (R04208, EC 6.3.3.1). Catalysed by phosphoribosylformylglycinamidine cyclo-ligase: purM (TC41_0526).
6) Aminoimidazole ribotide <=> 5-Carboxyamino-1-(5-phospho-D-ribosyl)imidazole. ATP + Aminoimidazole ribotide + HCO3- <=> ADP + Orthophosphate + 5-Carboxyamino-1-(5-phospho-D-ribosyl)imidazole (R07404, EC 6.3.4.18). Catalysed by 5-(carboxyamino)imidazole ribonucleotide synthase: purK (TC41_2253).
7) 5-Carboxyamino-1-(5-phospho-D-ribosyl)imidazole <=> 1-(5-Phospho-D-ribosyl)-5-amino-4-imidazolecarboxylate (R07405, EC 5.4.99.18). Catalysed by 5-(carboxyamino)imidazole ribonucleotide mutase: purE (TC41_2254).
8) 1-(5-Phospho-D-ribosyl)-5-amino-4-imidazolecarboxylate <=> 1-(5'-Phosphoribosyl)-5-amino-4-(N-succinocarboxamide)-imidazole. ATP + 1-(5-Phospho-D-ribosyl)-5-amino-4-imidazolecarboxylate + L-Aspartate <=> ADP + Orthophosphate + 1-(5'-Phosphoribosyl)-5-amino-4-(N-succinocarboxamide)-imidazole (R04591, EC 6.3.2.6). Catalysed by phosphoribosylaminoimidazole-succinocarboxamide synthase: purC (TC41_0521).
9) 1-(5'-Phosphoribosyl)-5-amino-4-(N-succinocarboxamide)-imidazole <=> 1-(5'-Phosphoribosyl)-5-amino-4-imidazolecarboxamide. 1-(5'-Phosphoribosyl)-5-amino-4-(N-succinocarboxamide)-imidazole <=> Fumarate + 1-(5'-Phosphoribosyl)-5-amino-4-imidazolecarboxamide (R04559, EC 4.3.2.2). Catalysed by adenylosuccinate lyase: purB (TC41_0520).
10) 1-(5'-Phosphoribosyl)-5-amino-4-imidazolecarboxamide <=> 1-(5'-Phosphoribosyl)-5-formamido-4-imidazolecarboxamide. 10-Formyltetrahydrofolate + 1-(5'-Phosphoribosyl)-5-amino-4-imidazolecarboxamide <=> Tetrahydrofolate + 1-(5'-Phosphoribosyl)-5-formamido-4-imidazolecarboxamide (R04560, EC 2.1.2.3). Catalysed by phosphoribosylaminoimidazolecarboxamide formyltransferase / IMP cyclohydrolase: purH (TC41_0527).
11) 1-(5'-Phosphoribosyl)-5-formamido-4-imidazolecarboxamide <=> IMP. IMP + H2O <=> 1-(5'-Phosphoribosyl)-5-formamido-4-imidazolecarboxamide (R01127, EC 3.5.4.10). Catalysed by phosphoribosylaminoimidazolecarboxamide formyltransferase / IMP cyclohydrolase: purH.

[Glycolysis (Embden-Meyerhof pathway), glucose => pyruvate (module M00001, complete in this genome)]
1) alpha-D-Glucose <=> alpha-D-Glucose 6-phosphate. ATP + alpha-D-Glucose <=> ADP + alpha-D-Glucose 6-phosphate (R01786, EC 2.7.1.2). Catalysed by glucokinase: glk (TC41_0106).
2) alpha-D-Glucose 6-phosphate <=> D-Fructose 6-phosphate (R13199, EC 5.3.1.9). Catalysed by glucose-6-phosphate isomerase: pgi (TC41_0105).
3) D-Fructose 6-phosphate <=> D-Fructose 1,6-bisphosphate. ATP + D-Fructose 6-phosphate <=> ADP + D-Fructose 1,6-bisphosphate (R00756, EC 2.7.1.11). Catalysed by 6-phosphofructokinase 1: pfk (TC41_2256).
4) D-Fructose 1,6-bisphosphate <=> Glycerone phosphate + D-Glyceraldehyde 3-phosphate (R01068, EC 4.1.2.13). Catalysed by fructose-bisphosphate aldolase, class I: fbaB (TC41_2255).
5) Glycerone phosphate <=> D-Glyceraldehyde 3-phosphate. D-Glyceraldehyde 3-phosphate <=> Glycerone phosphate (R01015, EC 5.3.1.1). Catalysed by triosephosphate isomerase (TIM): tpiA (TC41_0714).
6) D-Glyceraldehyde 3-phosphate <=> 3-Phospho-D-glyceroyl phosphate. D-Glyceraldehyde 3-phosphate + Orthophosphate + NAD+ <=> 3-Phospho-D-glyceroyl phosphate + NADH + H+ (R01061, EC 1.2.1.12). Catalysed by glyceraldehyde 3-phosphate dehydrogenase (phosphorylating): gapA (TC41_2560).
7) 3-Phospho-D-glyceroyl phosphate <=> 3-Phospho-D-glycerate. ATP + 3-Phospho-D-glycerate <=> ADP + 3-Phospho-D-glyceroyl phosphate (R01512, EC 2.7.2.3). Catalysed by phosphoglycerate kinase: pgk (TC41_0713).
8) 3-Phospho-D-glycerate <=> 2-Phospho-D-glycerate. 2-Phospho-D-glycerate <=> 3-Phospho-D-glycerate (R01518, EC 5.4.2.11, 5.4.2.12). Catalysed by 2,3-bisphosphoglycerate-independent phosphoglycerate mutase: gpm (TC41_0715); 2,3-bisphosphoglycerate-dependent phosphoglycerate mutase: gpm (TC41_1698).
9) 2-Phospho-D-glycerate <=> Phosphoenolpyruvate. 2-Phospho-D-glycerate <=> Phosphoenolpyruvate + H2O (R00658, EC 4.2.1.11). Catalysed by enolase 1/2/3: eno (TC41_0716).
10) Phosphoenolpyruvate <=> Pyruvate. ATP + Pyruvate <=> ADP + Phosphoenolpyruvate (R00200, EC 2.7.1.40). Catalysed by pyruvate kinase: pyk (TC41_2636).

[Lysine biosynthesis, acetyl-DAP pathway, aspartate => lysine (module M00525, complete in this genome)]
1) L-Aspartate <=> 4-Phospho-L-aspartate. ATP + L-Aspartate <=> ADP + 4-Phospho-L-aspartate (R00480, EC 2.7.2.4). Catalysed by aspartate kinase: lysC (TC41_1143), lysC (TC41_1387).
2) 4-Phospho-L-aspartate <=> L-Aspartate 4-semialdehyde. L-Aspartate 4-semialdehyde + Orthophosphate + NADP+ <=> 4-Phospho-L-aspartate + NADPH + H+ (R02291, EC 1.2.1.11). Catalysed by aspartate-semialdehyde dehydrogenase: asd (TC41_1386).
3) L-Aspartate 4-semialdehyde <=> (2S,4S)-4-Hydroxy-2,3,4,5-tetrahydrodipicolinate. L-Aspartate 4-semialdehyde + Pyruvate <=> (2S,4S)-4-Hydroxy-2,3,4,5-tetrahydrodipicolinate + H2O (R10147, EC 4.3.3.7). Catalysed by 4-hydroxy-tetrahydrodipicolinate synthase: dapA (TC41_0462), dapA (TC41_1388).
4) (2S,4S)-4-Hydroxy-2,3,4,5-tetrahydrodipicolinate <=> 2,3,4,5-Tetrahydrodipicolinate. 2,3,4,5-Tetrahydrodipicolinate + NAD+ + H2O <=> (2S,4S)-4-Hydroxy-2,3,4,5-tetrahydrodipicolinate + NADH + H+ (R04198, EC 1.17.1.8). Catalysed by 4-hydroxy-tetrahydrodipicolinate reductase: dapB (TC41_1552). Alternatively: 2,3,4,5-Tetrahydrodipicolinate + NADP+ + H2O <=> (2S,4S)-4-Hydroxy-2,3,4,5-tetrahydrodipicolinate + NADPH + H+ (R04199, EC 1.17.1.8). Catalysed by 4-hydroxy-tetrahydrodipicolinate reductase: dapB.
5) 2,3,4,5-Tetrahydrodipicolinate <=> N-Acetyl-L-2-amino-6-oxopimelate. 2,3,4,5-Tetrahydrodipicolinate + Acetyl-CoA + H2O <=> N-Acetyl-L-2-amino-6-oxopimelate + CoA (R04364, EC 2.3.1.89). Catalysed by tetrahydrodipicolinate N-acetyltransferase: dapD (TC41_3183).
6) N-Acetyl-L-2-amino-6-oxopimelate <=> N6-Acetyl-LL-2,6-diaminoheptanedioate. N6-Acetyl-LL-2,6-diaminoheptanedioate + 2-Oxoglutarate <=> N-Acetyl-L-2-amino-6-oxopimelate + L-Glutamate (R04467, EC 2.6.1.-). Catalysed by aminotransferase: patA (TC41_3186).
7) N6-Acetyl-LL-2,6-diaminoheptanedioate <=> LL-2,6-Diaminoheptanedioate. N6-Acetyl-LL-2,6-diaminoheptanedioate + H2O <=> Acetate + LL-2,6-Diaminoheptanedioate (R02733, EC 3.5.1.47). Catalysed by N-acetyldiaminopimelate deacetylase: TC41_3184.
8) LL-2,6-Diaminoheptanedioate <=> meso-2,6-Diaminoheptanedioate (R02735, EC 5.1.1.7). Catalysed by diaminopimelate epimerase: dapF (TC41_1992).
9) meso-2,6-Diaminoheptanedioate <=> L-Lysine. meso-2,6-Diaminoheptanedioate <=> L-Lysine + CO2 (R00451, EC 4.1.1.20). Catalysed by diaminopimelate decarboxylase: lysA (TC41_0704).

[Methionine biosynthesis, aspartate => homoserine => methionine (module M00017, complete in this genome)]
1) L-Aspartate <=> 4-Phospho-L-aspartate. Reaction R00480 (lysC), as in step 1 of module M00525.
2) 4-Phospho-L-aspartate <=> L-Aspartate 4-semialdehyde. Reaction R02291 (asd), as in step 2 of module M00525.
3) L-Aspartate 4-semialdehyde <=> L-Homoserine. L-Homoserine + NAD+ <=> L-Aspartate 4-semialdehyde + NADH + H+ (R01773, EC 1.1.1.3). Catalysed by homoserine dehydrogenase: TC41_0407, TC41_2359. Alternatively: L-Homoserine + NADP+ <=> L-Aspartate 4-semialdehyde + NADPH + H+ (R01775, EC 1.1.1.3). Catalysed by homoserine dehydrogenase: TC41_0407, TC41_2359.
4) L-Homoserine <=> O-Succinyl-L-homoserine. Succinyl-CoA + L-Homoserine <=> CoA + O-Succinyl-L-homoserine (R01777, EC 2.3.1.46). Catalysed by homoserine O-succinyltransferase/O-acetyltransferase: metA (TC41_2064).
5) O-Succinyl-L-homoserine <=> L-Cystathionine. O-Succinyl-L-homoserine + L-Cysteine <=> L-Cystathionine + Succinate (R03260, EC 2.5.1.48). Catalysed by cystathionine gamma-synthase: metB (TC41_0910).
